Cardiolipin Biosynthesis CL(16:0/18:1(11Z)/22:5(4Z,7Z,10Z,13Z,16Z)/16:0) (SMP0077388, PW078404)

Organism: Bos taurus
Category: Metabolic

Description:
Cardiolipin (CL) is an important component of the inner mitochondrial membrane where it constitutes about 20% of the total lipid composition. It is essential for the optimal function of numerous enzymes that are involved in mitochondrial energy metabolism. (Wikipedia) Cardiolipin biosynthesis occurs mainly in the mitochondria, but there also exists an alternative synthesis route for CDP-diacylglycerol that takes place in the endoplasmic reticulum. This second route may supplement this pathway. All membrane-localized enzymes are coloured dark green in the image. First, dihydroxyacetone phosphate (or glycerone phosphate) from glycolysis is used by the cytosolic enzyme glycerol-3-phosphate dehydrogenase [NAD(+)] to synthesize sn-glycerol 3-phosphate. Second, the mitochondrial outer membrane enzyme glycerol-3-phosphate acyltransferase esterifies an acyl-group to the sn-1 position of sn-glycerol 3-phosphate to form 1-acyl-sn-glycerol 3-phosphate (lysophosphatidic acid or LPA). Third, the enzyme 1-acyl-sn-glycerol-3-phosphate acyltransferase converts LPA into phosphatidic acid (PA or 1,2-diacyl-sn-glycerol 3-phosphate) by esterifying an acyl-group to the sn-2 position of the glycerol backbone. PA is then transferred to the inner mitochondrial membrane to continue cardiolipin synthesis. Fourth, magnesium-dependent phosphatidate cytidylyltransferase catalyzes the conversion of PA into CDP-diacylglycerol. Fifth, CDP-diacylglycerol--glycerol-3-phosphate 3-phosphatidyltransferase synthesizes phosphatidylglycerophosphate (PGP). Sixth, phosphatidylglycerophosphatase and protein-tyrosine phosphatase dephosphorylates PGP to form phosphatidylglycerol (PG). Last, cardiolipin synthase catalyzes the synthesis of cardiolipin by transferring a phosphatidyl group from a second CDP-diacylglycerol to PG. It requires a divalent metal cation cofactor.

Reactions and transport:
1. NADH + Dihydroxyacetone phosphate + Hydrogen Ion => NAD + Glycerol 3-phosphate; catalyst: Glycerol-3-phosphate dehydrogenase [NAD(+)], cytoplasmic (GPD1)
2. Palmityl-CoA + Glycerol 3-phosphate => Coenzyme A + LPA(16:0/0:0); catalyst: Dihydroxyacetone phosphate acyltransferase (GNPAT)
3. LPA(16:0/0:0) + cis-Vaccenoyl-CoA => Coenzyme A + PA(16:0/18:1(11Z)); catalyst: 1-acyl-sn-glycerol-3-phosphate acyltransferase delta (AGPAT4)
4. Transport: PA(16:0/18:1(11Z)) [Mitochondrial Outer Membrane] => PA(16:0/18:1(11Z)) [Mitochondrial Inner Membrane]
5. Cytidine triphosphate + PA(16:0/18:1(11Z)) => CDP-DG(16:0/18:1(11Z)) + Pyrophosphate; catalyst: Phosphatidate cytidylyltransferase 2 (CDS2); EC 2.7.7.41
6. CDP-DG(16:0/18:1(11Z)) + Glycerol 3-phosphate => Cytidine monophosphate + PGP(16:0/18:1(11Z)); catalyst: CDP-diacylglycerol--glycerol-3-phosphate 3-phosphatidyltransferase, mitochondrial (PGS1); EC 2.7.8.5
7. Water + PGP(16:0/18:1(11Z)) => PG(16:0/18:1(11Z)) + Phosphate; catalyst: Protein tyrosine phosphatase, mitochondrial 1 (PTPMT1)
8. PG(16:0/18:1(11Z)) + CDP-DG(22:5(4Z,7Z,10Z,13Z,16Z)/16:0) => CL(16:0/18:1(11Z)/22:5(4Z,7Z,10Z,13Z,16Z)/16:0) + Cytidine monophosphate; catalyst: CRLS1 protein (CRLS1)

Linked pathways:
Glycolysis via Dihydroxyacetone phosphate

Proteins:
Glycerol-3-phosphate dehydrogenase [NAD(+)], cytoplasmic (GPD1, Q5EA88); Phosphatidate cytidylyltransferase 2 (CDS2, A0JNC1); Dihydroxyacetone phosphate acyltransferase (GNPAT, A4IF87); CDP-diacylglycerol--glycerol-3-phosphate 3-phosphatidyltransferase, mitochondrial (PGS1, Q2KJ28); CRLS1 protein (CRLS1, A5PJS7); Protein tyrosine phosphatase, mitochondrial 1 (PTPMT1, Q2NKZ7); 1-acyl-sn-glycerol-3-phosphate acyltransferase delta (AGPAT4, Q5E9R2)

Metabolites:
CDP-DG(16:0/18:1(11Z)); CDP-DG(22:5(4Z,7Z,10Z,13Z,16Z)/16:0); CL(16:0/18:1(11Z)/22:5(4Z,7Z,10Z,13Z,16Z)/16:0); Coenzyme A; Cytidine monophosphate; Cytidine triphosphate; Dihydroxyacetone phosphate; Glycerol 3-phosphate; Hydrogen Ion; LPA(16:0/0:0); NAD; NADH; PA(16:0/18:1(11Z)); PG(16:0/18:1(11Z)); PGP(16:0/18:1(11Z)); Palmityl-CoA; Phosphate; Pyrophosphate; Water; cis-Vaccenoyl-CoA